A KEGG organism pathway
Organism: Ligilactobacillus salivarius UCC118 (Prokaryotes > Bacteria > Bacilli > Ligilactobacillus)
Genes are placed on KEGG's reference pathway by orthology. The organism may not use every step.

Interactions and regulation (reference wiring, genes placed by orthology):
Key: -> activation, -| inhibition, => induced expression, =| repressed expression, --- binding, -+- dissociation, ..> indirect effect, -/- lost interaction, ... state change.
beta-Lactam antibiotics -| mrcA
beta-Lactam antibiotics -> oppB group (oppB, oppC, oppD, LSL_1882 [oppA], LSL_1699 [oppA], LSL_1695 [oppF]) (indirect effect)
oppB group -> LSL_1568 [nagZ] (indirect effect)

Genes:
LSL_1568: Beta-N-acetylhexosaminidase [K01207; EC 3.2.1.52]
LSL_1882: Oligopeptide-binding protein oppA [K15580]
LSL_1699: Oligopeptide-binding protein oppA [K15580]
oppB (LSL_1698): Oligopeptide transport system permease protein [K15581]
oppC (LSL_1697): Oligopeptide transport system permease protein [K15582]
oppD (LSL_1696): Oligopeptide transport ATP-binding protein [K15583]
LSL_1695: Oligopeptide transport ATP-binding protein oppF [K10823]
mrcA (LSL_0933): Multimodular transpeptidase-transglycosylase PBP 1A [K05366; EC 2.4.99.28, 3.4.16.4]
mrcA (LSL_0472): Multimodular transpeptidase-transglycosylase PBP 2A [K12555; EC 2.4.99.28, 3.4.16.4]

This pathway is beta-Lactam resistance - Ligilactobacillus salivarius UCC118.
KEGG pathway lsl01501
Class: Human Diseases > Drug resistance: antimicrobial

The beta-lactam antibiotics are the most widely used group of antibiotics, which exert their effect by interfering with the structural crosslinking of peptidoglycans in bacterial cell walls. Over the past decades, a rapid increase in the number of beta-lactam-resistant clinical isolates is observed. Bacterial resistance to beta-lactam antibiotics can be achieved by any of the following strategies: producing inactivating enzymes called beta-lactamases, altering the beta-lactam targets of penicillin-binding proteins (PBPs), reducing transport of beta-lactams into the periplasmic space via changes in porins, and using the mechanisms for exclusion of beta-lactams by way of efflux pumps. Resistance may result from intrinsic properties of organisms, through gene mutations, and through plasmid- and transposon-specified genes.
